Pathway: Monobactam biosynthesis - Xanthomonas oryzae pv. oryzae MAFF 311018
KEGG pathway xom00261
Organism: Xanthomonas oryzae pv. oryzae MAFF 311018 (Prokaryotes > Bacteria > other Gammaproteobacteria > Xanthomonas)
Genes are placed on KEGG's reference pathway by orthology. The organism may not use every step.
Class: Metabolism > Biosynthesis of other secondary metabolites

[Reactions]
  L-Aspartate => 4-Phospho-L-aspartate. ATP + L-Aspartate <=> ADP + 4-Phospho-L-aspartate (R00480, EC 2.7.2.4). Catalysed by bifunctional aspartokinase / homoserine dehydrogenase 1: XOO2107; bifunctional diaminopimelate decarboxylase / aspartate kinase: XOO1317.
  Sulfate => Adenylyl sulfate. ATP + Sulfate <=> Diphosphate + Adenylyl sulfate (R00529, EC 2.7.7.4). Catalysed by bifunctional enzyme CysN/CysC: XOO3197; sulfate adenylyltransferase subunit 2: XOO3198.
  Pyruvate + L-Aspartate 4-semialdehyde => (2S,4S)-4-Hydroxy-2,3,4,5-tetrahydrodipicolinate. L-Aspartate 4-semialdehyde + Pyruvate <=> (2S,4S)-4-Hydroxy-2,3,4,5-tetrahydrodipicolinate + H2O (R10147, EC 4.3.3.7). Catalysed by 4-hydroxy-tetrahydrodipicolinate synthase: XOO2774.
  (2S,4S)-4-Hydroxy-2,3,4,5-tetrahydrodipicolinate => 2,3,4,5-Tetrahydrodipicolinate. 2,3,4,5-Tetrahydrodipicolinate + NAD+ + H2O <=> (2S,4S)-4-Hydroxy-2,3,4,5-tetrahydrodipicolinate + NADH + H+ (R04198, EC 1.17.1.8). Catalysed by 4-hydroxy-tetrahydrodipicolinate reductase: XOO2741.
  (2S,4S)-4-Hydroxy-2,3,4,5-tetrahydrodipicolinate => 2,3,4,5-Tetrahydrodipicolinate. 2,3,4,5-Tetrahydrodipicolinate + NADP+ + H2O <=> (2S,4S)-4-Hydroxy-2,3,4,5-tetrahydrodipicolinate + NADPH + H+ (R04199, EC 1.17.1.8). Catalysed by 4-hydroxy-tetrahydrodipicolinate reductase: XOO2741.

[Other genes on the map]
  XOO3087: aspartate semialdehyde dehydrogenase [K00133; EC 1.2.1.11]
